KBase model GCF_000974425.1: genome-scale metabolic model of Spirosoma radiotolerans

The model has 1158 reactions, 1103 metabolites and 877 genes. Metabolites by compartment: cytosol 1044, extracellular space 59.
The model file names no subsystems; reactions are grouped by the subsystem or pathway that their identifiers have in BiGG, VMH, KEGG or MetaCyc, so a group may be only a fragment of its pathway.

Subsystems (reactions, genes):
- Reactions with no subsystem: 223, 230
- Glycerophospholipid metabolism: 104, 23
- Exchange and demand reactions: 61, 0
- Purine metabolism: 51, 45
- Pyrimidine metabolism: 43, 36
- Transport: 35, 28
- Fatty acid biosynthesis: 29, 45
- Porphyrin and chlorophyll metabolism: 22, 15
- Arginine and proline metabolism: 21, 21
- Glycine, serine and threonine metabolism: 21, 28
- Pentose phosphate pathway: 19, 31
- Phenylalanine, tyrosine and tryptophan biosynthesis: 19, 20
- Valine, leucine and isoleucine degradation: 18, 14
- Fatty acid elongation: 18, 8
- Lipopolysaccharide biosynthesis: 18, 14
- Cysteine and methionine metabolism: 17, 23
- Glycolysis / Gluconeogenesis: 17, 27
- Folate biosynthesis: 16, 16
- Ubiquinone and other terpenoid-quinone biosynthesis: 15, 11
- Terpenoid backbone biosynthesis: 14, 9
- Oxidative Phosphorylation: 13, 16
- Starch and sucrose metabolism: 13, 18
- Alanine, aspartate and glutamate metabolism: 13, 19
- Amino sugar and nucleotide sugar metabolism: 13, 30
- Inorganic Ion Transport and Metabolism: 12, 9
- Citrate cycle (TCA cycle): 12, 10
- Pentose and glucuronate interconversions: 12, 11
- Pantothenate and CoA biosynthesis: 11, 10
- Histidine metabolism: 11, 11
- Nicotinate and nicotinamide metabolism: 11, 10
- Transport, Inner Membrane: 10, 13
- Galactose metabolism: 10, 12
- Lipopolysaccharide Biosynthesis / Recycling: 10, 0
- Fructose and mannose metabolism: 9, 11
- Riboflavin metabolism: 9, 5
- Vitamin B6 metabolism: 8, 10
- Lysine biosynthesis: 8, 5
- Valine, leucine and isoleucine biosynthesis: 8, 5
- Streptomycin biosynthesis: 7, 27
- Thiamine metabolism: 7, 6
- One carbon pool by folate: 7, 8
- Nitrogen metabolism: 7, 7
- Fatty Acid Degradation: 6, 10
- Glyoxylate and dicarboxylate metabolism: 6, 12
- Cofactor and Prosthetic Group Biosynthesis: 5, 10
- Peptidoglycan biosynthesis: 5, 3
- Pyruvate metabolism: 5, 7
- beta-Alanine metabolism: 5, 7
- Phenylalanine metabolism: 5, 10
- Propanoate metabolism: 5, 3
- Alternate Carbon Metabolism: 4, 10
- Tryptophan metabolism: 4, 6
- Carotenoid biosynthesis: 3, 1
- Methane metabolism: 3, 3
- Inositol phosphate metabolism: 3, 3
- Carbon fixation in photosynthetic organisms: 3, 5
- Sulfur metabolism: 3, 3
- D-Alanine metabolism: 3, 2
- Citric Acid Cycle: 3, 4
- D-Glutamine and D-glutamate metabolism: 3, 3
- Glutathione metabolism: 3, 9
- Biotin metabolism: 3, 5
- Glycerolipid metabolism: 3, 8
- Benzoate degradation: 2, 3
- Cysteine Metabolism: 2, 5
- Transport, Outer Membrane Porin: 2, 2
- Aminobenzoate degradation: 2, 7
- Ascorbate and aldarate metabolism: 2, 2
- Tyrosine metabolism: 2, 4
- superpathway of chorismate metabolism: 2, 1
- Lysine degradation: 2, 3
- Lipid A-core biosynthesis (E. coli K-12): 2, 7
- adenosylcobalamin biosynthesis II (aerobic): 2, 2
- Transport, extracellular: 2, 1
- aerobic respiration I (cytochrome c): 2, 5
- Synthesis and degradation of ketone bodies: 2, 2
- long-chain fatty acid activation: 2, 9
- Valine, leucine, and isoleucine metabolism: 2, 3
- superpathway of (Kdo)2-lipid A biosynthesis: 1, 1
- (aminomethyl)phosphonate degradation: 1, 1
- Methionine Metabolism: 1, 1
- Taurine and hypotaurine metabolism: 1, 1
- Transport, Vacuolar: 1, 0
- Purine and Pyrimidine Biosynthesis: 1, 1
- Cyanoamino acid metabolism: 1, 3
- glycerol degradation I: 1, 1
- catechol degradation to beta-ketoadipate: 1, 1
- superpathway of phospholipid biosynthesis I (bacteria): 1, 2
- Transport, periplasmatic: 1, 1
- Naphthalene degradation: 1, 2
- superoxide radicals degradation: 1, 2
- choline-O-sulfate degradation: 1, 1
- TCA cycle VII (acetate-producers): 1, 1
- Oxidoreduction of electron transfer metabolites: 1, 25
- rubber biosynthesis: 1, 1
- Alanine and Aspartate Metabolism: 1, 1
- Lipids: 1, 2
- heterolactic fermentation: 1, 1
- ATP biosynthesis: 1, 5
- Butanoate metabolism: 1, 10
- enterobacterial common antigen biosynthesis: 1, 2
- Selenocompound metabolism: 1, 1
- pyruvate fermentation to hexanol (engineered): 1, 2
- pyruvate to cytochrome bo oxidase electron transfer: 1, 1
- Methionine and cysteine metabolism: 1, 1
- Carbon fixation pathways in prokaryotes: 1, 3
- superpathway of cytosolic glycolysis (plants), pyruvate dehydrogenase and TCA cycle: 1, 3
- Styrene degradation: 1, 3
- Biosynthesis of siderophore group nonribosomal peptides: 1, 2
- trehalose biosynthesis I: 1, 2
- Nucleotide Metabolism: 1, 1
- arsenic detoxification (mammals): 1, 1
- superpathway of histidine, purine, and pyrimidine biosynthesis: 1, 1
- sedoheptulose bisphosphate bypass: 1, 1
- pentose phosphate pathway (oxidative branch) I: 1, 1
- Fatty acid activation: 1, 9
- Teichoic acid biosynthesis: 1, 0
- Threonine and Lysine Metabolism: 1, 0
- L-lysine biosynthesis I: 1, 0
- Toluene degradation: 1, 0
- Fatty acid synthesis: 1, 0

Biomass reaction GramNegativeBiomass auto biomass: 35.5403 H2O + 40.1102 ATP + 0.00309647 NAD + 0.00309647 NADP + 0.00309647 CoA + 0.00309647 FAD + 0.00309647 Pyridoxal phosphate + 0.00309647 S-Adenosyl-L-methionine + 0.219088 L-Glutamate + 0.00309647 Heme + 0.00309647 Mn2+ + 0.50987 Glycine + 0.00309647 Zn2+ + 0.427934 L-Alanine + 0.135407 GTP + 0.285438 L-Lysine + 0.200831 L-Aspartate + 0.00309647 GSH + 0.00309647 Sulfate + 0.246697 L-Arginine + 0.0841036 CTP + 0.219088 L-Glutamine + 0.179456 L-Serine + 0.00309647 TPP + 0.00309647 Cu2+ + 0.127801 L-Methionine + 0.0908319 UTP + 0.00309647 Ca2+ + 0.0472019 L-Tryptophan + 0.154519 L-Phenylalanine + 0.120677 L-Tyrosine + 0.0761465 L-Cysteine + 0.00309647 Tetrahydrofolate + 0.00309647 Cl- + 0.375389 L-Leucine + 0.016181 dATP + 0.00309647 Putrescine + 0.0792636 L-Histidine + 0.184355 L-Proline + 0.200831 L-Asparagine + 0.00309647 Co2+ + 0.352233 L-Valine + 0.211073 L-Threonine + 0.00309647 Calomide + 0.00309647 10-Formyltetrahydrofolate + 0.00309647 K+ + 0.00309647 Riboflavin + 0.0158605 dGTP + 0.00309647 Mg + 0.00309647 Spermidine + 0.241799 L-Isoleucine + 0.00309647 5-Methyltetrahydrofolate + 0.0158605 dCTP + 0.016181 TTP + 0.00309647 Siroheme + 0.0250106 Bactoprenyl diphosphate + 0.00309647 Fe2+ + 0.00309647 fe3 + 0.00309647 ACP + 0.00309647 2-Demethylmenaquinone 8 + 0.0250106 core oligosaccharide lipid A + 0.00309647 Menaquinone 8 + 0.010648 phosphatidylethanolamine dioctadecanoyl + 0.010648 Phosphatidylglycerol dioctadecanoyl + 0.00309647 Ubiquinone-8 + 0.0250106 Peptidoglycan polymer (n subunits) + 0.010648 Diisoheptadecanoylphosphatidylethanolamine + 0.010648 Dianteisoheptadecanoylphosphatidylethanolamine + 0.010648 Diisoheptadecanoylphosphatidylglycerol + 0.010648 Dianteisoheptadecanoylphosphatidylglycerol + 0.010648 Stearoylcardiolipin (B. subtilis) + 0.010648 Isoheptadecanoylcardiolipin (B. subtilis) + 0.010648 Anteisoheptadecanoylcardiolipin (B. subtilis) + Protein biosynthesis + DNA replication + RNA transcription => 40 ADP + 39.9969 Phosphate + 0.484601 PPi + 40 H+ + 0.00309647 Dimethylbenzimidazole + 0.00309647 Cobinamide + Biomass + 0.00309647 apo-ACP + 0.0250106 Peptidoglycan polymer (n-1 subunits)